De Novo Triacylglycerol Biosynthesis TG(20:0/22:1(13Z)/22:5(4Z,7Z,10Z,13Z,16Z)) (SMP0091576, PW092597)

Organism: Rattus norvegicus
Category: Metabolic

Description
A triglyceride (TG, triacylglycerol, TAG, or triacylglyceride) is an ester derived from glycerol and three fatty acids. Triglycerides are the main constituents of body fat in humans and other animals, as well as vegetable fat. They are also present in the blood to enable the bidirectional transference of adipose fat and blood glucose from the liver, and are a major component of human skin oils (Wikipedia). De novo biosynthesis of triglycerides is also known as the phosphatidic acid pathway, and it is mainly associated with the liver and adipose tissue. All membrane-localized enzymes are coloured dark green in the image. First, dihydroxyacetone phosphate (or glycerone phosphate) from glycolysis is used by the cytosolic enzyme glycerol-3-phosphate dehydrogenase [NAD(+)] to synthesize sn-glycerol 3-phosphate. Second, the mitochondrial outer membrane enzyme glycerol-3-phosphate acyltransferase esterifies an acyl-group to the sn-1 position of sn-glycerol 3-phosphate to form 1-acyl-sn-glycerol 3-phosphate (lysophosphatidic acid or LPA). The next three steps are localized to the endoplasmic reticulum membrane. The enzyme 1-acyl-sn-glycerol-3-phosphate acyltransferase converts LPA into phosphatidic acid (1,2-diacyl-sn-glycerol 3-phosphate) by esterifying an acyl-group to the sn-2 position of the glycerol backbone. Next, magnesium-dependent phosphatidate phosphatase catalyzes the conversion of phosphatidic acid into diacylglycerol. Last, the enzyme diacylglycerol O-acyltransferase synthesizes triacylglycerol from diacylglycerol and a fatty acyl-CoA.

Proteins
Glycerol-3-phosphate dehydrogenase [NAD(+)] (Gpd1l, D3ZAP9); Glycerol-3-phosphate acyltransferase 2, mitochondrial (Gpat2, D3ZI76); 1-acylglycerol-3-phosphate O-acyltransferase 1; Lipin 2; Diacylglycerol O-acyltransferase 1 (Dgat1, Q9ERM3)

Metabolites
Coenzyme A; DG(20:0/22:1(13Z)/0:0); Dihydroxyacetone phosphate; Eicosanoyl-CoA; Erucoyl-CoA; Glycerol 3-phosphate; Hydrogen Ion; LPA(20:0/0:0); NAD; NADH; Osbondoyl-CoA; PA(20:0/22:1(13Z)); Phosphate; TG(20:0/22:1(13Z)/22:5(4Z,7Z,10Z,13Z,16Z)); Water

Reactions and transport
1. NADH + Dihydroxyacetone phosphate + Hydrogen Ion => NAD + Glycerol 3-phosphate; enzyme: Glycerol-3-phosphate dehydrogenase [NAD(+)], cytoplasmic (Gpd1l)
2. Eicosanoyl-CoA + Glycerol 3-phosphate => Coenzyme A + LPA(20:0/0:0); enzyme: Glycerol-3-phosphate acyltransferase 2, mitochondrial (Gpat2)
3. Transport: LPA(20:0/0:0) [Mitochondrial Outer Membrane] => LPA(20:0/0:0) [Endoplasmic Reticulum Membrane]
4. LPA(20:0/0:0) + Erucoyl-CoA => Coenzyme A + PA(20:0/22:1(13Z)); enzyme: 1-acylglycerol-3-phosphate O-acyltransferase 1
5. Water + PA(20:0/22:1(13Z)) => DG(20:0/22:1(13Z)/0:0) + Phosphate; enzyme: Lipin 2
6. Osbondoyl-CoA + DG(20:0/22:1(13Z)/0:0) => Coenzyme A + TG(20:0/22:1(13Z)/22:5(4Z,7Z,10Z,13Z,16Z)); enzyme: Diacylglycerol O-acyltransferase (Dgat1)

Linked pathways
Glycolysis via Dihydroxyacetone phosphate